EMBL GEMs Stenotrophomonas maltophilia K279a: Transport
Organism: Stenotrophomonas maltophilia K279a
49 reactions and 38 genes.
The model file names no subsystems; reactions are grouped by the subsystem or pathway that their identifiers have in BiGG, VMH, KEGG or MetaCyc, so a group may be only a fragment of its pathway.

reaction | equation | compartment | EC | gene rule | PMID
2PGLYCt6: 2 Phosphoglycolate transport inout via proton symport | H+ [extracellular space] + 2-Phosphoglycolate [extracellular space] <-> 2-Phosphoglycolate [cytosol] + H+ [cytosol] | several | - | - | -
ABZtex: 4 aminobenzoate extracellular to cytosol | 4-Aminobenzoate [extracellular space] <-> 4-Aminobenzoate [cytosol] | several | - | - | -
ADNt2: Adenosine transport in via proton symport | Adenosine [extracellular space] + H+ [extracellular space] -> Adenosine [cytosol] + H+ [cytosol] | several | - | K7574_RS03530 [WP_005408115_1] | -
ASPt2r: L aspartate reversible transport via proton symport | L-Aspartate [extracellular space] + H+ [extracellular space] <-> L-Aspartate [cytosol] + H+ [cytosol] | several | - | K7574_RS16695 [WP_005410848_1] | -
BALAt2r: Beta Alanine transport in via proton symport | Beta-Alanine [extracellular space] + H+ [extracellular space] -> Beta-Alanine [cytosol] + H+ [cytosol] | several | - | K7574_RS15535 [WP_005410628_1] | -
CD2t4: Cadminum transport out via antiport | Cadmium [cytosol] + H+ [extracellular space] + Potassium [extracellular space] -> H+ [cytosol] + Potassium [cytosol] + Cadmium [extracellular space] | several | - | WP_012479566.1 | -
CHOLSabc_1: Choline sulfate transport in via ABC system | ATP [cytosol] + H2O [cytosol] + Choline sulfate [extracellular space] -> ADP [cytosol] + H+ [cytosol] + Phosphate [cytosol] + Choline sulfate [cytosol] | several | - | - | -
CITt12: Citrate transport in via Ni complex | Citrate [extracellular space] + H+ [extracellular space] + Nickel [extracellular space] -> Citrate [cytosol] + H+ [cytosol] + Nickel [cytosol] | several | - | - | -
CITt14: Citrate transport in via Ca complex | Calcium [extracellular space] + Citrate [extracellular space] + H+ [extracellular space] -> Calcium [cytosol] + Citrate [cytosol] + H+ [cytosol] | several | - | K7574_RS17355 [WP_012481220_1] | -
COBALTt5: Cobalt (Co+2) transport via diffusion (extracellular to cytoplasm) | Co2+ [cytosol] <-> Co2+ [extracellular space] | several | - | WP_005408825.1 | -
Cut1: Copper export via ATPase | ATP [cytosol] + Cu2+ [cytosol] + H2O [cytosol] -> ADP [cytosol] + H+ [cytosol] + Phosphate [cytosol] + Cu2+ [extracellular space] | several | 3.6.3.4 | WP_012480044.1 or WP_012480212.1 | -
CYTDt2: Cytidine transport in via proton symport | Cytidine [extracellular space] + H+ [extracellular space] -> Cytidine [cytosol] + H+ [cytosol] | several | - | K7574_RS03530 [WP_005408115_1] | -
DALAt2r: D-alanine transport via proton symport | D-Alanine [extracellular space] + H+ [extracellular space] <-> D-Alanine [cytosol] + H+ [cytosol] | several | - | cycA [WP_005412098_1] or WP_012481117.1 | -
DEXTRINt2: Dextrin transport in via proton symport | H+ [extracellular space] + Dextrin [extracellular space] -> H+ [cytosol] + Dextrin [cytosol] | several | - | - | -
DSERt2: D-serine transport via proton symport | H+ [extracellular space] + D-Serine [extracellular space] <-> H+ [cytosol] + D-Serine [cytosol] | several | - | cycA [WP_005412098_1] | -
FOLt: Folate transport via proton simport | H+ [extracellular space] + Folate [extracellular space] <-> H+ [cytosol] + Folate [cytosol] | several | - | - | -
FRUpts: D-fructose transport via PEP:Pyr PTS | Phosphoenolpyruvate [cytosol] + D-Fructose [extracellular space] -> D-Fructose 1-phosphate [cytosol] + Pyruvate [cytosol] | several | - | WP_012480301.1 and WP_087944445.1 | -
FRUt3: D-fructose transport in via proton symport (periplasm) | D-Fructose [periplasm] + H+ [periplasm] -> D-Fructose [cytosol] + H+ [cytosol] | several | - | WP_012479760.1 | -
GALt2: D galactose transport in via proton symport | D-Galactose [extracellular space] + H+ [extracellular space] -> D-Galactose [cytosol] + H+ [cytosol] | several | - | WP_005408163.1 or WP_005409446.1 | -
GALURt2r: D-galacturonate transport via proton symport, reversible | D-Galacturonate [extracellular space] + H+ [extracellular space] <-> D-Galacturonate [cytosol] + H+ [cytosol] | several | - | WP_012480339.1 | -
GLCURt2r: D-glucuronate transport via proton symport, reversible | D-Glucuronate [extracellular space] + H+ [extracellular space] <-> D-Glucuronate [cytosol] + H+ [cytosol] | several | - | WP_012480339.1 | -
GLUt2r: L glutamate transport via proton symport  reversible | L-Glutamate [extracellular space] + H+ [extracellular space] <-> L-Glutamate [cytosol] + H+ [cytosol] | several | - | K7574_RS14985 [WP_005410518_1] or K7574_RS16695 [WP_005410848_1] | -
GLUt4: Na+/glutamate symport | L-Glutamate [extracellular space] + Sodium [extracellular space] -> L-Glutamate [cytosol] + Sodium [cytosol] | several | - | K7574_RS14985 [WP_005410518_1] | -
GLYBt2r: Glycine betaine transport via proton symport, reversible | Glycine betaine [extracellular space] + H+ [extracellular space] <-> Glycine betaine [cytosol] + H+ [cytosol] | several | - | K7574_RS17170 [WP_005410943_1] | -
HDCAt2: Hexadecanoate transport via proton symport | H+ [extracellular space] + Hexadecanoate (n-C16:0) [extracellular space] -> H+ [cytosol] + Hexadecanoate (n-C16:0) [cytosol] | several | - | WP_012478927.1 | -
HDCAt2pp: Hexadecanoate transport via proton symport | H+ [periplasm] + Hexadecanoate (n-C16:0) [periplasm] -> H+ [cytosol] + Hexadecanoate (n-C16:0) [cytosol] | several | - | WP_012478927.1 or WP_012479686.1 | -
INSTt2: Inositol transport in via proton symport | H+ [extracellular space] + Myo-Inositol [extracellular space] <-> H+ [cytosol] + Myo-Inositol [cytosol] | several | - | - | -
Kt1: Potassium transport via uniport (facilitated diffusion) | Potassium [extracellular space] -> Potassium [cytosol] | several | - | WP_012481176.1 | -
L_LACt3: L LACt3 | L-Lactate [cytosol] + H+ [extracellular space] -> H+ [cytosol] + L-Lactate [extracellular space] | several | - | K7574_RS12785 [WP_005410130_1] | -
LYSt3r: L lysine transport out via proton antiport reversible | L-Lysine [cytosol] + H+ [extracellular space] -> H+ [cytosol] + L-Lysine [extracellular space] | several | - | WP_012478802.1 | -
MALTHPabc | ATP [cytosol] + H2O [cytosol] + Maltoheptaose [extracellular space] -> ADP [cytosol] + H+ [cytosol] + Maltoheptaose [cytosol] + Phosphate [cytosol] | several | - | - | -
MALTTRabc: Maltotriose transport via ABC system | ATP [cytosol] + H2O [cytosol] + Maltotriose [extracellular space] -> ADP [cytosol] + H+ [cytosol] + Maltotriose [cytosol] + Phosphate [cytosol] | several | 3.6.3 | - | -
MAN1Pt6: MAN1P transport inout via proton symport | H+ [extracellular space] + D-Mannose 1-phosphate [extracellular space] <-> H+ [cytosol] + D-Mannose 1-phosphate [cytosol] | several | - | - | -
MANTTRabc: Mannotetraose transport via ABC transporter | ATP [cytosol] + H2O [cytosol] + Mannotetraose [extracellular space] -> ADP [cytosol] + H+ [cytosol] + Phosphate [cytosol] + Mannotetraose [cytosol] | several | - | - | -
METabc: L-methionine transport via ABC system | ATP [cytosol] + H2O [cytosol] + L-Methionine [extracellular space] -> ADP [cytosol] + H+ [cytosol] + L-Methionine [cytosol] + Phosphate [cytosol] | several | - | K7574_RS17975 [WP_005411104_1] and K7574_RS17980 [WP_005411105_1] and K7574_RS18170 [WP_012481327_1] | -
MGt5: Magnesium transport in/out via permease (no H+) | Magnesium [extracellular space] -> Magnesium [cytosol] | several | - | WP_005408825.1 or WP_012481592.1 | -
MNt2: Manganese transport in via proton symport | H+ [extracellular space] + Mn2+ [extracellular space] -> H+ [cytosol] + Mn2+ [cytosol] | several | - | WP_012480522.1 | -
OCDCAt2: Octadecanoate transport via proton symport | H+ [extracellular space] + Octadecanoate (n-C18:0) [extracellular space] -> H+ [cytosol] + Octadecanoate (n-C18:0) [cytosol] | several | - | WP_012478927.1 | -
OCDCAt2pp: Octadecanoate transport via proton symport | H+ [periplasm] + Octadecanoate (n-C18:0) [periplasm] -> H+ [cytosol] + Octadecanoate (n-C18:0) [cytosol] | several | - | WP_012481677.1 | -
OCDCEAt2pp: Octadecenoate transport via proton symport | H+ [periplasm] + Octadecenoate (n-C18:1) [periplasm] -> H+ [cytosol] + Octadecenoate (n-C18:1) [cytosol] | several | - | WP_012481677.1 | -
PIabc: Phosphate transport via ABC system | ATP [cytosol] + H2O [cytosol] + Phosphate [extracellular space] -> ADP [cytosol] + H+ [cytosol] + 2 Phosphate [cytosol] | several | 3.6.3.27 | pstB [WP_005408788_1] and WP_012479634.1 and WP_012479635.1 and WP_012479636.1 | -
PSER_Lt6: O Phospho L serine transport in via proton symport | H+ [extracellular space] + O-Phospho-L-serine [extracellular space] <-> H+ [cytosol] + O-Phospho-L-serine [cytosol] | several | - | - | -
PTRCabc: Putrescine transport via ABC system | ATP [cytosol] + H2O [cytosol] + Putrescine [extracellular space] -> ADP [cytosol] + H+ [cytosol] + Phosphate [cytosol] + Putrescine [cytosol] | several | 3.6.3.31 | WP_005408819.1 and WP_005408821.1 and K7574_RS07100 [WP_005408822_1] and K7574_RS07105 [WP_005408823_1] | -
AGMPTRCtpp: Agmatine/putrescine antiporter (periplasm) | Putrescine [cytosol] + Agmatine [periplasm] <-> Agmatine [cytosol] + Putrescine [periplasm] | several | - | - | -
SKMt2 | H+ [extracellular space] + Shikimate [extracellular space] <-> H+ [cytosol] + Shikimate [cytosol] | several | - | WP_012479652.1 | -
St: Sulfur diffusion | Sulfur [extracellular space] <-> Sulfur [cytosol] | several | - | none (spontaneous) | -
THMDt2: Thymidine transport in via proton symport | H+ [extracellular space] + Thymidine [extracellular space] -> H+ [cytosol] + Thymidine [cytosol] | several | - | K7574_RS03530 [WP_005408115_1] | -
TTDCAt2: Tetradecanoate transport via proton symport | H+ [extracellular space] + Tetradecanoate (n-C14:0) [extracellular space] -> H+ [cytosol] + Tetradecanoate (n-C14:0) [cytosol] | several | - | WP_012478927.1 | -
ZN2t4: Zinc transport out via antiport | Zinc [cytosol] + H+ [extracellular space] + Potassium [extracellular space] -> H+ [cytosol] + Potassium [cytosol] + Zinc [extracellular space] | several | - | WP_012479566.1 | -

Genes: K7574_RS03530, K7574_RS16695, K7574_RS15535, WP_012479566.1, K7574_RS17355, WP_005408825.1, WP_012480044.1, WP_012480212.1, cycA, WP_012481117.1, WP_012480301.1, WP_087944445.1, WP_012479760.1, WP_005408163.1, WP_005409446.1, WP_012480339.1, K7574_RS14985, K7574_RS17170, WP_012478927.1, WP_012479686.1, WP_012481176.1, K7574_RS12785, WP_012478802.1, K7574_RS17975, K7574_RS17980, K7574_RS18170, WP_012481592.1, WP_012480522.1, WP_012481677.1, pstB, WP_012479634.1, WP_012479635.1, WP_012479636.1, WP_005408819.1, WP_005408821.1, K7574_RS07100, K7574_RS07105, WP_012479652.1